One subsystem of Mada85 (Talon-Jost/SynCom), a genome-scale metabolic model of an organism or community that the file does not name: 46 reactions and 5 genes.

reaction | equation | compartment | EC | gene rule | PMID
(S)-3-Hydroxybutanoyl-CoA:NAD+ oxidoreductase | NAD + (S)-3-Hydroxybutyryl-CoA <-> H+ + NADH + Acetoacetyl-CoA | cytosol | 1.1.1.35 | gnl_DSMZ_unitig_0_quiver_consensus_3280824_3278668 or gnl_DSMZ_unitig_0_quiver_consensus_41899_44052 | -
3-Hydroxypropionyl-CoA hydro-lyase | 3-Hydroxypropanoyl-CoA <-> H2O + Acrylyl-CoA | cytosol | 4.2.1.17 | gnl_DSMZ_unitig_0_quiver_consensus_3280824_3278668 or gnl_DSMZ_unitig_0_quiver_consensus_41899_44052 or gnl_DSMZ_unitig_0_quiver_consensus_708447_707575 | -
3-Hydroxyisopentyl-CoA hydro-lyase | 3-Hydroxyisovaleryl-CoA <-> H2O + H+ + Dimethylacryloyl-CoA | cytosol | 4.2.1.17 | gnl_DSMZ_unitig_0_quiver_consensus_3280824_3278668 or gnl_DSMZ_unitig_0_quiver_consensus_41899_44052 | -
(S)-3-Hydroxydodecanoyl-CoA hydro-lyase | (S)-3-Hydroxydodecanoyl-CoA <-> H2O + (2E)-Dodecenoyl-CoA | cytosol | 4.2.1.17 | gnl_DSMZ_unitig_0_quiver_consensus_3280824_3278668 or gnl_DSMZ_unitig_0_quiver_consensus_41899_44052 | -
(2S,3S)-3-Hydroxy-2-methylbutanoyl-CoA hydro-liase | 2-methyl-3-hydroxy-butyryl-CoA <-> H2O + Tiglyl-CoA | cytosol | 4.2.1.17 | gnl_DSMZ_unitig_0_quiver_consensus_3280824_3278668 or gnl_DSMZ_unitig_0_quiver_consensus_41899_44052 | -
Enoyl-CoA-hydratase-1 | H2O + H+ + Tiglyl-CoA <-> 3-Hydroxy-2-methyl-butyryl-CoA | cytosol | 4.2.1.17 | gnl_DSMZ_unitig_0_quiver_consensus_3280824_3278668 or gnl_DSMZ_unitig_0_quiver_consensus_41899_44052 | -
(S)-3-Hydroxyisobutyryl-CoA hydro-lyase | H2O + Methacrylyl-CoA <-> (S)-3-Hydroxyisobutyryl-CoA | cytosol | 4.2.1.17 | gnl_DSMZ_unitig_0_quiver_consensus_3280824_3278668 or gnl_DSMZ_unitig_0_quiver_consensus_41899_44052 | -
(S)-3-Hydroxyhexadecanoyl-CoA:NAD+ oxidoreductase | NAD + (S)-3-Hydroxyhexadecanoyl-CoA <-> H+ + NADH + 3-Oxopalmitoyl-CoA | cytosol | 1.1.1.35 | gnl_DSMZ_unitig_0_quiver_consensus_3280824_3278668 or gnl_DSMZ_unitig_0_quiver_consensus_41899_44052 | -
(S)-3-Hydroxyhexadecanoyl-CoA hydro-lyase | (S)-3-Hydroxyhexadecanoyl-CoA <-> H2O + (2E)-Hexadecenoyl-CoA | cytosol | 4.2.1.17 | gnl_DSMZ_unitig_0_quiver_consensus_3280824_3278668 or gnl_DSMZ_unitig_0_quiver_consensus_41899_44052 | -
(S)-3-Hydroxydodecanoyl-CoA:NAD+ oxidoreductase | NAD + (S)-3-Hydroxydodecanoyl-CoA <-> H+ + NADH + 3-Oxododecanoyl-CoA | cytosol | 1.1.1.35 | gnl_DSMZ_unitig_0_quiver_consensus_3280824_3278668 or gnl_DSMZ_unitig_0_quiver_consensus_41899_44052 | -
(S)-Hydroxydecanoyl-CoA:NAD+ oxidoreductase | NAD + (S)-Hydroxydecanoyl-CoA <-> H+ + NADH + 3-Oxodecanoyl-CoA | cytosol | 1.1.1.35 | gnl_DSMZ_unitig_0_quiver_consensus_3280824_3278668 or gnl_DSMZ_unitig_0_quiver_consensus_41899_44052 | -
(S)-Hydroxydecanoyl-CoA hydro-lyase | (S)-Hydroxydecanoyl-CoA <-> H2O + (2E)-Decenoyl-CoA | cytosol | 4.2.1.17 | gnl_DSMZ_unitig_0_quiver_consensus_3280824_3278668 or gnl_DSMZ_unitig_0_quiver_consensus_41899_44052 | -
(S)-Hydroxyoctanoyl-CoA:NAD+ oxidoreductase | NAD + (S)-Hydroxyoctanoyl-CoA <-> H+ + NADH + 3-Oxooctanoyl-CoA | cytosol | 1.1.1.35 | gnl_DSMZ_unitig_0_quiver_consensus_3280824_3278668 or gnl_DSMZ_unitig_0_quiver_consensus_41899_44052 | -
(S)-Hydroxyoctanoyl-CoA hydro-lyase | (S)-Hydroxyoctanoyl-CoA <-> H2O + (2E)-Octenoyl-CoA | cytosol | 4.2.1.17 | gnl_DSMZ_unitig_0_quiver_consensus_3280824_3278668 or gnl_DSMZ_unitig_0_quiver_consensus_41899_44052 | -
(S)-Hydroxyhexanoyl-CoA:NAD+ oxidoreductase | NAD + (S)-Hydroxyhexanoyl-CoA <-> H+ + NADH + 3-Oxohexanoyl-CoA | cytosol | 1.1.1.35 | gnl_DSMZ_unitig_0_quiver_consensus_3280824_3278668 or gnl_DSMZ_unitig_0_quiver_consensus_41899_44052 | -
(S)-Hydroxyhexanoyl-CoA hydro-lyase | (S)-Hydroxyhexanoyl-CoA <-> H2O + (2E)-Hexenoyl-CoA | cytosol | 4.2.1.17 | gnl_DSMZ_unitig_0_quiver_consensus_3280824_3278668 or gnl_DSMZ_unitig_0_quiver_consensus_41899_44052 | -
3alpha,7alpha,24-trihydroxy-5beta-cholestanoyl-CoA:NAD+ oxidoreductase | NAD + 3alpha,7alpha,24-Trihydroxy-5beta-cholestanoyl-CoA <-> H+ + NADH + 3alpha,7alpha-Dihydroxy-5beta-24-oxocholestanoyl-CoA | cytosol | 1.1.1.35 | gnl_DSMZ_unitig_0_quiver_consensus_3280824_3278668 or gnl_DSMZ_unitig_0_quiver_consensus_41899_44052 | -
3alpha,7alpha,12alpha,24-tetrahydroxy-5beta-cholestanoyl-CoA:NAD+ oxidoreductase | NAD + 3alpha,7alpha,12alpha,24-Tetrahydroxy-5beta-cholestanoyl-CoA <-> H+ + NADH + 3alpha,7alpha,12alpha-Trihydroxy-5beta-24-oxocholestanoyl-CoA | cytosol | 1.1.1.35 | gnl_DSMZ_unitig_0_quiver_consensus_3280824_3278668 or gnl_DSMZ_unitig_0_quiver_consensus_41899_44052 | -
3alpha,7alpha,12alpha,24-tetrahydroxy-5beta-cholestanoyl-CoA:NAD+ oxidoreductase | NAD + (24R,25R)-3alpha,7alpha,12alpha,24-Tetrahydroxy-5beta-cholestan-26- oyl-CoA <-> H+ + NADH + 3alpha,7alpha,12alpha-Trihydroxy-5beta-24-oxocholestanoyl-CoA | cytosol | 1.1.1.35 | gnl_DSMZ_unitig_0_quiver_consensus_3280824_3278668 or gnl_DSMZ_unitig_0_quiver_consensus_41899_44052 | -
(3S)-3-Hydroxyacyl-CoA:NAD+ oxidoreductase | NAD + (Hydroxymethylphenyl)succinyl-CoA <-> H+ + NADH + Benzoylsuccinyl-CoA | cytosol | 1.1.1.35 | gnl_DSMZ_unitig_0_quiver_consensus_3280824_3278668 or gnl_DSMZ_unitig_0_quiver_consensus_41899_44052 | -
cis-2-Methyl-5-isopropylhexa-2,5-dienoyl-CoA hydro-lyase | H2O + cis-2-Methyl-5-isopropylhexa-2,5-dienoyl-CoA <-> 3-Hydroxy-2,6-dimethyl-5-methylene-heptanoyl-CoA | cytosol | 4.2.1.17 | gnl_DSMZ_unitig_0_quiver_consensus_3280824_3278668 or gnl_DSMZ_unitig_0_quiver_consensus_41899_44052 | -
trans-2-Methyl-5-isopropylhexa-2,5-dienoyl-CoA hydro-lyase | H2O + trans-2-Methyl-5-isopropylhexa-2,5-dienoyl-CoA <-> 3-Hydroxy-2,6-dimethyl-5-methylene-heptanoyl-CoA | cytosol | 4.2.1.17 | gnl_DSMZ_unitig_0_quiver_consensus_3280824_3278668 or gnl_DSMZ_unitig_0_quiver_consensus_41899_44052 | -
(S)-3-hydroxyacyl-CoA:NAD+ oxidoreductase | H+ + NADH + 3-Oxoadipyl-CoA -> NAD + (3S)-3-Hydroxyadipyl-CoA | cytosol | 1.1.1.35 | gnl_DSMZ_unitig_0_quiver_consensus_3280824_3278668 or gnl_DSMZ_unitig_0_quiver_consensus_41899_44052 | -
(3S)-3-hydroxyacyl-CoA hydro-lyase | H2O + 5-Carboxy-2-pentenoyl-CoA <-> H+ + (3S)-3-Hydroxyadipyl-CoA | cytosol | 4.2.1.17 | gnl_DSMZ_unitig_0_quiver_consensus_3280824_3278668 or gnl_DSMZ_unitig_0_quiver_consensus_41899_44052 | -
(3S)-3-Hydroxyacyl-CoA:NAD+ oxidoreductase | NAD + (S)-3-Hydroxyacyl-CoA <-> H+ + NADH + 3-Oxoacyl-CoA | cytosol | 1.1.1.35 | gnl_DSMZ_unitig_0_quiver_consensus_3280824_3278668 or gnl_DSMZ_unitig_0_quiver_consensus_41899_44052 | -
(3S)-3-Hydroxyacyl-CoA hydro-lyase | (S)-3-Hydroxyacyl-CoA <-> H2O + trans-2-Enoyl-CoA | cytosol | 4.2.1.17 | gnl_DSMZ_unitig_0_quiver_consensus_3280824_3278668 or gnl_DSMZ_unitig_0_quiver_consensus_41899_44052 | -
(3R)-3-Hydroxyacyl-CoA hydro-lyase | (R)-3-Hydroxyacyl-CoA <-> H2O + cis-2,3-Dehydroacyl-CoA | cytosol | 4.2.1.17 | gnl_DSMZ_unitig_0_quiver_consensus_3280824_3278668 or gnl_DSMZ_unitig_0_quiver_consensus_41899_44052 | -
(S)-3-Hydroxytetradecanoyl-CoA:NAD+ oxidoreductase | H+ + NADH + 3-Oxotetradecanoyl-CoA -> NAD + (S)-3-Hydroxytetradecanoyl-CoA | cytosol | 1.1.1.35 | gnl_DSMZ_unitig_0_quiver_consensus_3280824_3278668 or gnl_DSMZ_unitig_0_quiver_consensus_41899_44052 | -
(S)-3-Hydroxytetradecanoyl-CoA hydro-lyase | (S)-3-Hydroxytetradecanoyl-CoA <-> H2O + (2E)-Tetradecenoyl-CoA | cytosol | 4.2.1.17 | gnl_DSMZ_unitig_0_quiver_consensus_3280824_3278668 or gnl_DSMZ_unitig_0_quiver_consensus_41899_44052 | -
rxn07679 | 3-Hydroxy-OPC8-CoA <-> H2O + trans-2-Enoyl-OPC8-CoA | cytosol | 4.2.1.17 | gnl_DSMZ_unitig_0_quiver_consensus_3280824_3278668 or gnl_DSMZ_unitig_0_quiver_consensus_41899_44052 | -
rxn07680 | NAD + 3-Hydroxy-OPC8-CoA <-> H+ + NADH + 3-Oxo-OPC8-CoA | cytosol | 1.1.1.35 | gnl_DSMZ_unitig_0_quiver_consensus_3280824_3278668 or gnl_DSMZ_unitig_0_quiver_consensus_41899_44052 | -
rxn07683 | 3-Hydroxy-OPC6-CoA <-> H2O + trans-2-Enoyl-OPC6-CoA | cytosol | 4.2.1.17 | gnl_DSMZ_unitig_0_quiver_consensus_3280824_3278668 or gnl_DSMZ_unitig_0_quiver_consensus_41899_44052 | -
rxn07684 | NAD + 3-Hydroxy-OPC6-CoA <-> H+ + NADH + 3-Oxo-OPC6-CoA | cytosol | 1.1.1.35 | gnl_DSMZ_unitig_0_quiver_consensus_3280824_3278668 or gnl_DSMZ_unitig_0_quiver_consensus_41899_44052 | -
rxn07687 | 3-Hydroxy-OPC4-CoA <-> H2O + trans-2-Enoyl-OPC4-CoA | cytosol | 4.2.1.17 | gnl_DSMZ_unitig_0_quiver_consensus_3280824_3278668 or gnl_DSMZ_unitig_0_quiver_consensus_41899_44052 | -
rxn07688 | NAD + 3-Hydroxy-OPC4-CoA <-> H+ + NADH + 3-Oxo-OPC4-CoA | cytosol | 1.1.1.35 | gnl_DSMZ_unitig_0_quiver_consensus_3280824_3278668 or gnl_DSMZ_unitig_0_quiver_consensus_41899_44052 | -
3-hydroxy-5-methylhex-4-enoyl-CoA hydro-lyase | H2O + (2E)-5-Methylhexa-2,4-dienoyl-CoA <-> 3-Hydroxy-5-methylhex-4-enoyl-CoA | cytosol | 4.2.1.17 | gnl_DSMZ_unitig_0_quiver_consensus_3280824_3278668 or gnl_DSMZ_unitig_0_quiver_consensus_41899_44052 | -
3-hydroxy-5-methylhex-4-enoyl-CoA:NAD+ oxidoreductase | NAD + 3-Hydroxy-5-methylhex-4-enoyl-CoA <-> H+ + NADH + 5-Methyl-3-oxo-4-hexenoyl-CoA | cytosol | 1.1.1.35 | gnl_DSMZ_unitig_0_quiver_consensus_3280824_3278668 or gnl_DSMZ_unitig_0_quiver_consensus_41899_44052 | -
3-hydroxyacyl-CoA dehydratase (3-hydroxyoctadecanoyl-CoA) | (S)-3-Hydroxyoctadecanoyl-CoA <-> H2O + (2E)-Octadecenoyl-CoA | cytosol | 4.2.1.17 | gnl_DSMZ_unitig_0_quiver_consensus_3280824_3278668 or gnl_DSMZ_unitig_0_quiver_consensus_41899_44052 | -
3-hydroxyacyl-CoA dehydrogenase (3-oxooctadecanoyl-CoA) | NAD + (S)-3-Hydroxyoctadecanoyl-CoA -> H+ + NADH + 3-Oxostearoyl-CoA | cytosol | 1.1.1.35 | gnl_DSMZ_unitig_0_quiver_consensus_3280824_3278668 or gnl_DSMZ_unitig_0_quiver_consensus_41899_44052 | -
acyl-CoA oxidase (octadecanoyl-CoA), peroxisomal | H+ + O2 + strcoa -> H2O2 + (2E)-Octadecenoyl-CoA | cytosol | 1.3.3.6 | gnl_DSMZ_unitig_0_quiver_consensus_1495936_1494068 or gnl_DSMZ_unitig_0_quiver_consensus_2676364_2675207 | -
acyl-CoA oxidase (hexadecanoyl-CoA), peroxisomal | O2 + Palmitoyl-CoA -> H2O2 + (2E)-Hexadecenoyl-CoA | cytosol | 1.3.3.6 | gnl_DSMZ_unitig_0_quiver_consensus_1495936_1494068 or gnl_DSMZ_unitig_0_quiver_consensus_2676364_2675207 | -
acyl-CoA oxidase | O2 + Myristoyl-CoA -> H2O2 + (2E)-Tetradecenoyl-CoA | cytosol | 1.3.3.6 | gnl_DSMZ_unitig_0_quiver_consensus_1495936_1494068 or gnl_DSMZ_unitig_0_quiver_consensus_2676364_2675207 | -
acyl-CoA oxidase (dodecanoyl-CoA), peroxisomal | O2 + Lauroyl-CoA -> H2O2 + (2E)-Dodecenoyl-CoA | cytosol | 1.3.3.6 | gnl_DSMZ_unitig_0_quiver_consensus_1495936_1494068 or gnl_DSMZ_unitig_0_quiver_consensus_2676364_2675207 | -
acyl-CoA oxidase (decanoyl-CoA), peroxisomal | O2 + Decanoyl-CoA -> H2O2 + (2E)-Decenoyl-CoA | cytosol | 1.3.3.6 | gnl_DSMZ_unitig_0_quiver_consensus_1495936_1494068 or gnl_DSMZ_unitig_0_quiver_consensus_2676364_2675207 | -
Enoyl-CoA hydratase | H2O + H+ + Methacrylyl-CoA <-> 3-Hydroxyisobutyryl-CoA | cytosol | 4.2.1.17 | gnl_DSMZ_unitig_0_quiver_consensus_3280824_3278668 or gnl_DSMZ_unitig_0_quiver_consensus_41899_44052 | -
3-Hydroxy-2-methylpropanoate:NAD+ oxidoreductase | NAD + (2R)-3-hydroxy-2-methylpropanoate <-> H+ + NADH + (2S)-2-methyl-3-oxopropanoate | cytosol | 1.1.1.35 | gnl_DSMZ_unitig_0_quiver_consensus_3280824_3278668 or gnl_DSMZ_unitig_0_quiver_consensus_41899_44052 | -

Subsystem: methyl ketone biosynthesis (engineered)